Lipids in an organism or community that the file does not name
Subsystem of NbombycisCQ1 (maureencarey/paradigm), a genome-scale metabolic model of an organism or community that the file does not name. It holds 12 reactions and 3 genes.
The model file names no subsystems; reactions are grouped by the subsystem or pathway that their identifiers have in BiGG, VMH, KEGG or MetaCyc, so a group may be only a fragment of its pathway.

reaction | equation | compartment | EC | gene rule | PMID
Fatty acid  CoA ligase  Iso C140 | ATP + CoA + Fatty acid (Iso-C14:0) => AMP + Iso C140 CoA + Diphosphate | cytosol | - | NBO_62gi001-t26_1-p1 | -
Fatty acid  CoA ligase  anteiso C150 | ATP + CoA + Fatty acid (Anteiso-C15:0) => AMP + Anteiso C150 CoA + Diphosphate | cytosol | - | NBO_62gi001-t26_1-p1 | -
Fatty acid  CoA ligase  Iso C160 | ATP + CoA + Fatty acid (iso-C16:0) => AMP + Iso C160 CoA + Diphosphate | cytosol | - | NBO_62gi001-t26_1-p1 | -
Fatty acid  CoA ligase  Iso C170 | ATP + CoA + Fatty acid (Iso-C17:0) => AMP + Iso C170 CoA + Diphosphate | cytosol | - | NBO_62gi001-t26_1-p1 | -
Fatty acid  CoA ligase  anteiso C170 | ATP + CoA + Fatty acid (Anteiso-C17:0) => AMP + Anteiso C170 CoA + Diphosphate | cytosol | - | NBO_62gi001-t26_1-p1 | -
Phosphatidate cytidylyltransferase | 0.01 1 2 diacyl sn glycerol 3 phosphate + CTP + H+ => 0.01 CDPdiacylglycerol B subtilis + Diphosphate | cytosol | - | NBO_52g0014-t26_1-p1 | -
Acetyl CoA C acyltransferase  decanoyl CoA | Acetyl-CoA + Decanoyl CoA => 3-Oxododecanoyl-CoA + CoA | cytosol | 2.3.1.16 | NBO_511g0002-t26_1-p1 | -
Fatty acid  CoA ligase  anteiso C171 | ATP + CoA + Fatty acid (Anteiso-C17:1) => AMP + Anteiso C171 CoA + Diphosphate | cytosol | - | NBO_62gi001-t26_1-p1 | -
Acetyl CoA C acyltransferase  dodecanoyl CoA | Acetyl-CoA + Dodecanoyl CoA n C120CoA => 3-Oxotetradecanoyl-CoA + CoA | cytosol | - | NBO_511g0002-t26_1-p1 | -
Fatty acid  CoA ligase  Iso C161 | ATP + CoA + Fatty acid (Iso-C16:1) => AMP + Iso C161 CoA + Diphosphate | cytosol | - | NBO_62gi001-t26_1-p1 | -
Fatty acid  CoA ligase  Iso C150 | ATP + CoA + Fatty acid (Iso-C15:0) => AMP + Iso C150 CoA + Diphosphate | cytosol | - | NBO_62gi001-t26_1-p1 | -
Fatty acid  CoA ligase  Iso C171 | ATP + CoA + Fatty acid (Iso-C17:1) => AMP + Iso C171 CoA + Diphosphate | cytosol | - | NBO_62gi001-t26_1-p1 | -

Genes: NBO_62gi001-t26_1-p1, NBO_52g0014-t26_1-p1, NBO_511g0002-t26_1-p1